AGORA 1.03 Bacillus halodurans C-125: Cholesterol metabolism
Organism: Bacillus halodurans C-125
4 reactions and 4 genes.

1. Dimethylallyltranstransferase (DMATT), EC 2.5.1.1
   Dimethylallyl diphosphate + Isopentenyl diphosphate -> Geranyl diphosphate + Diphosphate  (cytosol)
   Genes: g.598.peg.2728 and unknown genes

2. Geranyltranstransferase (GRTT), EC 2.5.1.10
   Geranyl diphosphate + Isopentenyl diphosphate -> Farnesyl diphosphate + Diphosphate  (cytosol)
   Genes: unknown genes and g.598.peg.2728) or g.598.peg.2728

3. Farnesyltranstransferase (FRTT), EC 2.5.1.29
   Farnesyl diphosphate + Isopentenyl diphosphate -> 2-trans,6-trans,10-trans-geranylgeranyl diphosphate(3-) + Diphosphate  (cytosol)
   Genes: g.598.peg.389 or g.598.peg.29

4. Farnesyltranstransferase (Trans, Trans, Cis-Geranylgeranyl Diphosphate-Generating) (FT), EC 2.5.1.-
   Farnesyl diphosphate + Isopentenyl diphosphate -> Diphosphate + trans,trans,cis-Geranylgeranyl diphosphate  (cytosol)
   Genes: g.598.peg.1020

Genes: g.598.peg.2728, g.598.peg.389, g.598.peg.29, g.598.peg.1020